De Novo Triacylglycerol Biosynthesis TG(22:0/17:0/19:0) (SMP0026544, PW027419)

Organism: Homo sapiens
Category: Metabolic

Description
A triglyceride (TG, triacylglycerol, TAG, or triacylglyceride) is an ester derived from glycerol and three fatty acids. Triglycerides are the main constituents of body fat in humans and other animals, as well as vegetable fat. They are also present in the blood to enable the bidirectional transference of adipose fat and blood glucose from the liver, and are a major component of human skin oils. (Wikipedia) De novo biosynthesis of triglycerides is also known as the phosphatidic acid pathway, and it is mainly associated with the liver and adipose tissue. All membrane-localized enzymes are coloured dark green in the image. First, dihydroxyacetone phosphate (or glycerone phosphate) from glycolysis is used by the cytosolic enzyme glycerol-3-phosphate dehydrogenase [NAD(+)] to synthesize sn-glycerol 3-phosphate. Second, the mitochondrial outer membrane enzyme glycerol-3-phosphate acyltransferase esterifies an acyl-group to the sn-1 position of sn-glycerol 3-phosphate to form 1-acyl-sn-glycerol 3-phosphate (lysophosphatidic acid or LPA). The next three steps are localized to the endoplasmic reticulum membrane. The enzyme 1-acyl-sn-glycerol-3-phosphate acyltransferase converts LPA into phosphatidic acid (1,2-diacyl-sn-glycerol 3-phosphate) by esterifying an acyl-group to the sn-2 position of the glycerol backbone. Next, magnesium-dependent phosphatidate phosphatase catalyzes the conversion of phosphatidic acid into diacylglycerol. Last, the enzyme diacylglycerol O-acyltransferase synthesizes triacylglycerol from diacylglycerol and a fatty acyl-CoA.

Steps
1. NADH + Dihydroxyacetone phosphate + Hydrogen Ion => NAD + Glycerol 3-phosphate; catalysed by Glycerol-3-phosphate dehydrogenase [NAD(+)], cytoplasmic (GPD1)
2. Docosanoyl-CoA + Glycerol 3-phosphate => Coenzyme A + LPA(22:0/0:0); catalysed by Glycerol-3-phosphate acyltransferase 1, mitochondrial (GPAM)
3. Heptadecanoyl-CoA + LPA(22:0/0:0) => Coenzyme A + PA(22:0/17:0); catalysed by 1-acyl-sn-glycerol-3-phosphate acyltransferase alpha (AGPAT1)
4. Water + PA(22:0/17:0) => Phosphate + DG(22:0/17:0/0:0); catalysed by Phosphatidate phosphatase LPIN1 (LPIN1)
5. Nonadecanoyl-CoA + DG(22:0/17:0/0:0) => Coenzyme A + TG(22:0/17:0/19:0); catalysed by Diacylglycerol O-acyltransferase 1 (DGAT1)

Linked pathways
Glycolysis via Dihydroxyacetone phosphate

Proteins
Glycerol-3-phosphate acyltransferase 1, mitochondrial (GPAM, Q9HCL2); Glycerol-3-phosphate dehydrogenase [NAD(+)], cytoplasmic (GPD1, P21695); 1-acyl-sn-glycerol-3-phosphate acyltransferase alpha (AGPAT1, Q99943); Diacylglycerol O-acyltransferase 1 (DGAT1, O75907); Phosphatidate phosphatase LPIN1 (LPIN1, Q14693)

Metabolites
Coenzyme A; DG(22:0/17:0/0:0); Dihydroxyacetone phosphate; Docosanoyl-CoA; Glycerol 3-phosphate; Heptadecanoyl-CoA; Hydrogen Ion; LPA(22:0/0:0); NAD; NADH; Nonadecanoyl-CoA; PA(22:0/17:0); Phosphate; TG(22:0/17:0/19:0); Water

References
PMID 18238778, PMID 21873652, PMID 16214399, PMID 8944226, PMID 24549054, PMID 7772607, PMID 14702039, PMID 17974005